filtered-Reactions.tbl (DriesClose/Validation-PaRMMoSaHN): TCA cycle IV (2-oxoglutarate decarboxylase)
Organism: an organism or community that the file does not name
24 reactions and 12 genes.

- CO2 + Succinatesemialdehyde-thiamindiphosphateanion -> H+ + TPP + 2-Oxoglutarate in the cytosol. alpha-ketoglutarate decarboxylase (EC 4.1.1.71), encoded by EGBHEG_04425 or EGBHEG_05630 or EGBHEG_09930 or EGBHEG_23935.
- H+ + 2-Oxoglutarate -> CO2 + 4-Oxobutanoate in the cytosol. 2-Oxoglutarate carboxy-lyase (EC 4.1.1.71), encoded by EGBHEG_04425 or EGBHEG_05630 or EGBHEG_09930 or EGBHEG_23935. KEGG R00272; MetaNetX MNXR102243.
- H+ + 2-Oxoglutarate + Isochorismate -> CO2 + Pyruvate + SHCHC in the cytosol. menaquinone biosynthesis protein-related (EC 4.1.1.71), encoded by EGBHEG_04425 or EGBHEG_05630 or EGBHEG_09930 or EGBHEG_23935.
- L-Malate <-> H2O + Fumarate in the cytosol. (S)-malate hydro-lyase (fumarate-forming) (EC 4.2.1.2), encoded by EGBHEG_02865 or EGBHEG_15415 or EGBHEG_15620. KEGG R01082; MetaNetX MNXR99705.
- Fumarate + Menaquinol 8 -> Succinate + Menaquinone 8 in the cytosol. fumarate reductase (EC 1.3.5.1), encoded by EGBHEG_17090 or EGBHEG_17095.
- Succinate + Ubiquinone-8 -> Fumarate + Ubiquinol-8 in the cytosol. fumarate reductase complex (i.e. FRD, involved in anaerobic respiration, repressed in aerobic respiration) (EC 1.3.5.1), encoded by EGBHEG_17090 or EGBHEG_17095.
- Fumarate + 2-Demethylmenaquinol 8 -> Succinate + 2-Demethylmenaquinone 8 in the cytosol. fumarate reductase (EC 1.3.5.1), encoded by EGBHEG_17090 or EGBHEG_17095.
- Succinate + Ubiquinone-6 -> Fumarate + Ubiquinol-6 in the cytosol. Succinic dehydrogenase (EC 1.3.5.1), encoded by EGBHEG_17090 or EGBHEG_17095.
- Fumarate [cytosol] + mql7 [extracellular space] <-> Succinate [cytosol] + Menaquinone 7 [extracellular space]. succinate dehydrogenase (menaquinol 7:0 proton) (EC 1.3.5.1), encoded by EGBHEG_17090 or EGBHEG_17095.
- Fumarate [cytosol] + methymenaquinol 7 [extracellular space] -> Succinate [cytosol] + methylmenaquinone 7 [extracellular space]. succinate dehydrogenase (methylmenaquinol 7: 0proton) (EC 1.3.5.1), encoded by EGBHEG_17090 or EGBHEG_17095.
- Citrate <-> Isocitrate in the cytosol. citrate hydroxymutase (EC 4.2.1.3, 4.2.1.4), encoded by EGBHEG_22805 or EGBHEG_23950. KEGG R01324; MetaNetX MNXR95384.
- NADP + Isocitrate -> CO2 + 2-Oxoglutarate + NADPH in the cytosol. Isocitrate:NADP+ oxidoreductase (decarboxylating) (EC 1.1.1.42), encoded by EGBHEG_10395. KEGG R00267; MetaNetX MNXR100781.
- NADP + Isocitrate <-> H+ + NADPH + Oxalosuccinate in the cytosol. Isocitrate:NADP+ oxidoreductase (decarboxylating) (EC 1.1.1.42), encoded by EGBHEG_10395. KEGG R01899; MetaNetX MNXR105340.
- H+ + Oxalosuccinate -> CO2 + 2-Oxoglutarate in the cytosol. oxalosuccinate carboxy-lyase (2-oxoglutarate-forming) (EC 1.1.1.42), encoded by EGBHEG_10395. KEGG R00268; MetaNetX MNXR105305.
- NADP + D-threo-Isocitric acid <-> H+ + NADPH + Oxalosuccinate in the cytosol. Isocitrate:NADP+ oxidoreductase (EC 1.1.1.42), encoded by EGBHEG_10395.
- NADP + D-erythro-Isocitric acid <-> H+ + NADPH + Oxalosuccinate in the cytosol. Isocitrate:NADP+ oxidoreductase (EC 1.1.1.42), encoded by EGBHEG_10395.
- Isocitrate <-> H2O + cis-Aconitate in the cytosol. isocitrate hydro-lyase (cis-aconitate-forming) (EC 4.2.1.3, 4.2.1.4), encoded by EGBHEG_22805 or EGBHEG_23950. KEGG R01900; MetaNetX MNXR95387.
- Citrate <-> H2O + cis-Aconitate in the cytosol. citrate hydro-lyase (cis-aconitate-forming) (EC 4.2.1.3, 4.2.1.4), encoded by EGBHEG_22805 or EGBHEG_23950. KEGG R01325; MetaNetX MNXR95386.
- D-threo-Isocitric acid <-> H2O + cis-Aconitate in the cytosol. isocitrate hydro-lyase (cis-aconitate-forming) (EC 4.2.1.3, 4.2.1.4), encoded by EGBHEG_22805 or EGBHEG_23950.
- D-erythro-Isocitric acid <-> H2O + cis-Aconitate in the cytosol. isocitrate hydro-lyase (cis-aconitate-forming) (EC 4.2.1.3, 4.2.1.4), encoded by EGBHEG_22805 or EGBHEG_23950.
- Citrate <-> D-threo-Isocitric acid in the cytosol. citrate hydroxymutase (EC 4.2.1.3, 4.2.1.4), encoded by EGBHEG_22805 or EGBHEG_23950.
- NADP + D-threo-Isocitric acid -> CO2 + 2-Oxoglutarate + NADPH in the cytosol. Isocitrate:NADP+ oxidoreductase (decarboxylating) (EC 1.1.1.42), encoded by EGBHEG_10395.
- Citrate <-> D-erythro-Isocitric acid in the cytosol. citrate hydroxymutase (EC 4.2.1.3, 4.2.1.4), encoded by EGBHEG_22805 or EGBHEG_23950.
- NADP + D-erythro-Isocitric acid -> CO2 + 2-Oxoglutarate + NADPH in the cytosol. Isocitrate:NADP+ oxidoreductase (decarboxylating) (EC 1.1.1.42), encoded by EGBHEG_10395.

Genes: EGBHEG_10395, EGBHEG_04425, EGBHEG_05630, EGBHEG_09930, EGBHEG_23935, EGBHEG_02865, EGBHEG_15415, EGBHEG_15620, EGBHEG_22805, EGBHEG_23950, EGBHEG_17090, EGBHEG_17095